reductive TCA cycle I in Thalassiosira pseudonana
Subsystem of phaeogem Thalassiosira pseudonana, a genome-scale metabolic model of Thalassiosira pseudonana. It holds 7 reactions and 24 genes.

1. fumarate hydratase (FUMHYDR-RXN)
   (S)-malate <-> fumarate + H2O  (cytosol)
   Genes: (THAPSDRAFT_22464) or (THAPSDRAFT_24123) or (THAPSDRAFT_31993)

2. succinate dehydrogenase flavoprotein subunit (R601-RXN)
   a menaquinol + fumarate <-> a menaquinone + succinate  (cytosol)
   Genes: (THAPSDRAFT_42475) or (THAPSDRAFT_9849) or (THAPSDRAFT_32945) or (THAPSDRAFT_270145) or (THAPSDRAFT_269017)

3. Succinate:CoA ligase (ADP-forming) (SUCCCOASYN-RXN)
   coenzyme A + ATP + succinate <-> succinyl-CoA + ADP + phosphate  (cytosol)
   Genes: (THAPSDRAFT_411) or (THAPSDRAFT_31362)

4. IDH (ambiguous) (ISOCITDEH-RXN)
   D-threo-isocitrate + NADP+ <-> 2-oxoglutarate + CO2 + NADPH  (cytosol)
   Genes: (THAPSDRAFT_268875) or (THAPSDRAFT_21640) or (THAPSDRAFT_1456)

5. cytosolic malate dehydrogenase (MALATE-DEH-RXN)
   (S)-malate + NAD+ <-> oxaloacetate + NADH + H+  (cytosol)
   Genes: (THAPS_41425) or (THAPS_6835) or (THAPSDRAFT_20726) or (THAPSDRAFT_19541) or (THAPSDRAFT_25953)

6. pyruvate oxidoreductase (PYRUFLAVREDUCT-RXN)
   pyruvate + coenzyme A + 2 an oxidized ferredoxin [iron-sulfur] cluster <-> acetyl-CoA + CO2 + 2 a reduced ferredoxin [iron-sulfur] cluster + H+  (cytosol)
   Genes: THAPSDRAFT_31316 and THAPSDRAFT_260841

7. Pyruvate:carbon-dioxide ligase (ADP-forming) (PYRUVATE-CARBOXYLASE-RXN)
   pyruvate + hydrogencarbonate + ATP -> H+ + oxaloacetate + ADP + phosphate  (cytosol)
   Genes: (THAPSDRAFT_269908) or (THAPSDRAFT_14727) or (THAPSDRAFT_11076 and THAPSDRAFT_269908 and THAPSDRAFT_11075) or (THAPSDRAFT_11076 and THAPSDRAFT_11075)

Genes: THAPSDRAFT_22464, THAPSDRAFT_24123, THAPSDRAFT_31993, THAPSDRAFT_268875, THAPSDRAFT_21640, THAPSDRAFT_1456, THAPS_41425, THAPS_6835, THAPSDRAFT_20726, THAPSDRAFT_19541, THAPSDRAFT_25953, THAPSDRAFT_31316, THAPSDRAFT_260841, THAPSDRAFT_269908, THAPSDRAFT_14727, THAPSDRAFT_11076, THAPSDRAFT_11075, THAPSDRAFT_42475, THAPSDRAFT_9849, THAPSDRAFT_32945, THAPSDRAFT_270145, THAPSDRAFT_269017, THAPSDRAFT_411, THAPSDRAFT_31362